Pantothenate and CoA biosynthesis in Lactobacillus delbrueckii subsp. indicus DSM 15996
Subsystem of Lactobacillus delbrueckii subsp. indicus DSM 15996 (Tjmoutinho/Lactobacillus), a genome-scale metabolic model of Lactobacillus delbrueckii subsp. indicus DSM 15996. It holds 10 reactions and 5 genes.
The model file names no subsystems; reactions are grouped by the subsystem or pathway that their identifiers have in BiGG, VMH, KEGG or MetaCyc, so a group may be only a fragment of its pathway.

- ATP + PAN ⇌ ADP + H+ + 4-phosphopantothenate in the cytosol. ATP:pantothenate 4'-phosphotransferase (EC 2.7.1.33), encoded by 1423824_._3_._peg_._185 or 1423824_._3_._peg_._185.
- CTP + L-Cysteine + 4-phosphopantothenate → PPi + CMP + 2 H+ + (R)-4'-Phosphopantothenoyl-L-cysteine in the cytosol. (R)-4'-Phosphopantothenate:L-cysteine ligase (EC 6.3.2.5), encoded by 1423824_._3_._peg_._612.
- ATP + N-Pantothenoylcysteine ⇌ ADP + H+ + (R)-4'-Phosphopantothenoyl-L-cysteine in the cytosol. ATP:pantothenate 4'-phosphotransferase (EC 2.7.1.33), encoded by 1423824_._3_._peg_._185.
- H+ + (R)-4'-Phosphopantothenoyl-L-cysteine → CO2 + Phosphopantetheine in the cytosol. N-[(R)-4'-Phosphopantothenoyl]-L-cysteine carboxy-lyase (EC 4.1.1.36), encoded by 1423824_._3_._peg_._612 and 1423824_._3_._peg_._612.
- ATP + Phosphopantetheine ⇌ PPi + Dephospho-CoA in the cytosol. ATP:pantetheine-4'-phosphate adenylyltransferase (EC 2.7.7.3), encoded by 1423824_._3_._peg_._1202.
- ATP + Dephospho-CoA → ADP + CoA + H+ in the cytosol. ATP:dephospho-CoA 3'-phosphotransferase (EC 2.7.1.24), encoded by 1423824_._3_._peg_._1372.
- ATP + Pantetheine ⇌ ADP + H+ + Phosphopantetheine in the cytosol. ATP:pantothenate 4'-phosphotransferase (EC 2.7.1.33, 2.7.1.34), encoded by 1423824_._3_._peg_._185.
- 2 H+ + Phosphopantetheine + apo-ACP → H2O + ACP in the cytosol. [Acyl-carrier-protein] 4'-pantetheine-phosphohydrolase (EC 3.1.4.14), no gene assigned.
- ATP + L-Cysteine + 4-phosphopantothenate → PPi + AMP + 2 H+ + (R)-4'-Phosphopantothenoyl-L-cysteine in the cytosol. (R)-4'-Phosphopantothenate:L-cysteine ligase (EC 6.3.2.5, 6.3.2.51), encoded by 1423824_._3_._peg_._612.
- H2O + 3-Methyl-2-oxobutanoate + 5-10-Methylenetetrahydrofolate ⇌ Tetrahydrofolate + 2-Dehydropantoate in the cytosol. 5,10-Methylenetetrahydrofolate:3-methyl-2-oxobutanoate hydroxymethyltransferase (EC 2.1.2.11), encoded by 1423824_._3_._peg_._1115.